One subsystem of GCA_900200035.1 (dienerlab/2026_strain_course), a genome-scale metabolic model of an organism or community that the file does not name: 12 reactions and 11 genes.

- Pyruvate + NAD + CoA -> CO2 + NADH + Acetyl-CoA in the cytosol. pyruvate:NAD+ 2-oxidoreductase (CoA-acetylating) (EC 1.2.1.104), encoded by FZTC01000014_1_270 and FZTC01000019_1_314 and FZTC01000019_1_315. KEGG R00209; MetaNetX MNXR102425.
- NAD + Glycine + Tetrahydrofolate -> CO2 + NH3 + NADH + 5-10-Methylenetetrahydrofolate in the cytosol. glycine synthase (EC 1.4.4.2), encoded by FZTC01000034_1_62. KEGG R01221; MetaNetX MNXR100330.
- NAD + Dihydrolipoamide <-> H+ + NADH + Lipoamide in the cytosol. Dihydrolipoamide:NAD+ oxidoreductase (EC 1.8.1.4), encoded by FZTC01000006_1_87 or FZTC01000014_1_272 or FZTC01000019_1_312 or FZTC01000037_1_11 or FZTC01000052_1_159. KEGG R01698; MetaNetX MNXR100066.
- H+ + NAD + CoA + 2-Oxoadipate -> CO2 + NADH + Glutaryl-CoA in the cytosol. 2-oxoadipate dehydrogenase complex (EC 1.2.4.2), encoded by FZTC01000006_1_87 or FZTC01000014_1_272 or FZTC01000015_1_666 or FZTC01000015_1_667 or FZTC01000019_1_312 or FZTC01000037_1_11 or FZTC01000052_1_159. KEGG R01933; MetaNetX MNXR94818.
- Isobutyryl-CoA + Dihydrolipoamide <-> CoA + S-(2-Methylpropionyl)-dihydrolipoamide in the cytosol. 2-methylpropanoyl-CoA:enzyme N6-(dihydrolipoyl)lysine S-(2-methylpropanoyl)transferase (EC 2.3.1.168), encoded by FZTC01000015_1_667.
- Dihydrolipoamide + 2-Methylbutyryl-CoA <-> CoA + S-(2-Methylbutanoyl)-dihydrolipoamide in the cytosol. branched chain alpha-keto acid dehydrogenase E2 subunit (din3) (EC 2.3.1.168), encoded by FZTC01000015_1_667.
- Isovaleryl-CoA + Dihydrolipoamide <-> CoA + S-(3-Methylbutanoyl)-dihydrolipoamide in the cytosol. branched chain alpha-keto acid dehydrogenase E2 subunit (din3) (EC 2.3.1.168), encoded by FZTC01000015_1_667.
- Dihydrolipoamide + 2-Methylbutyryl-CoA <-> CoA + S-(2-Methylbutanoyl)-dihydrolipoamide-E in the cytosol. (S)-2-methylbutanoyl-CoA:enzyme N6-(dihydrolipoyl)lysine S-(2-methylbutanoyl)transferase (EC 2.3.1.168), encoded by FZTC01000015_1_667.
- NAD + Dihydrolipolprotein <-> H+ + NADH + Lipoylprotein in the cytosol. dihydrolipoylprotein:NAD+ oxidoreductase (EC 1.8.1.4), encoded by FZTC01000006_1_87 or FZTC01000014_1_272 or FZTC01000019_1_312 or FZTC01000037_1_11 or FZTC01000052_1_159. KEGG R03815; MetaNetX MNXR100069.
- Isovaleryl-CoA + Dihydrolipoamide <-> CoA + S-(3-Methylbutanoyl)-dihydrolipoamide-E in the cytosol. 3-methylbutanoyl-CoA:enzyme N6-(dihydrolipoyl)lysine S-(3-methylbutanoyl)transferase (EC 2.3.1.168), encoded by FZTC01000015_1_667.
- NAD + 2-Oxoglutarate + CoA -> CO2 + NADH + Succinyl-CoA in the cytosol. 2-Oxoglutarate dehydrogenase complex (EC 1.2.4.2), encoded by FZTC01000006_1_87 or FZTC01000014_1_272 or FZTC01000015_1_666 or FZTC01000015_1_667 or FZTC01000019_1_312 or FZTC01000037_1_11 or FZTC01000052_1_159. KEGG R08549; MetaNetX MNXR95655.
- NAD + Dihydrolipoamide-E <-> H+ + NADH + Enzyme N6-(lipoyl)lysine in the cytosol. enzyme N6-(dihydrolipoyl)lysine:NAD+ oxidoreductase (EC 1.8.1.4), encoded by FZTC01000006_1_87 or FZTC01000014_1_272 or FZTC01000019_1_312 or FZTC01000037_1_11 or FZTC01000052_1_159.

Subsystem: 2-oxoisovalerate decarboxylation to isobutanoyl-CoA